Glycerophospholipid metabolism in Acinetobacter baumannii AB405E4 (part 1 of 2)
Subsystem of AGORA2 Acinetobacter baumannii AB405E4, a genome-scale metabolic model of Acinetobacter baumannii AB405E4, version 2.01. It holds 182 reactions and 24 genes.

- 14-methyl-hexa-decanoyl-ACP + CoA <=> acyl carrier protein + fa12coa,Anteiso-C17:0 CoA Anteisoheptadecanoyl-CoA in the cytosol. 14-methyl-hexa-decanoyl-ACP[acyl-carrier-protein] transferase (EC 2.3.1.180), encoded by B822_RS0104530 or B822_RS0103700. MetaNetX MNXR53361.
- 2-methylbutanoyl-CoA(4-) + acyl carrier protein <=> 2-methylbutanoyl-ACP,2-methylbutyryl-ACP + CoA in the cytosol. 2-methylbutanoyl-CoA[acyl-carrier-protein] transferase (EC 2.3.1.180), encoded by B822_RS0103700 or B822_RS0104530. MetaNetX MNXR53357.
- 12-methyl-tetra-decanoyl-ACP + CoA <=> acyl carrier protein + fa4coa,Anteiso-C15:0 CoA Anteisopentadecanoyl-CoA in the cytosol. 12-methyl-tetra-decanoyl-ACP[acyl-carrier-protein] transferase (EC 2.3.1.180), encoded by B822_RS0103700 or B822_RS0104530. MetaNetX MNXR53360.
- acyl carrier protein + isobutyryl-CoA(4-) <=> 2-methylpropionyl-ACP,isobutyryl-ACP + CoA in the cytosol. 2-methylpropionyl-CoA[acyl-carrier-protein] transferase (EC 2.3.1.180), encoded by B822_RS0103700 or B822_RS0104530. MetaNetX MNXR53359.
- 14-methyl-pentadecanoyl-ACP + CoA <=> acyl carrier protein + fa6coa,Iso-C16:0 CoA Isohexadecanoyl-CoA in the cytosol. 14-methyl-pentadecanoyl-ACP[acyl-carrier-protein] transferase (EC 2.3.1.180), encoded by B822_RS0103700 or B822_RS0104530. MetaNetX MNXR53365.
- 15-methyl-hexa-decanoyl-ACP + CoA <=> acyl carrier protein + fa11coa, Iso-C17:0 CoA Isoheptadecanoyl-CoA in the cytosol. 15-methyl-hexa-decanoyl-ACP[acyl-carrier-protein] transferase (EC 2.3.1.180), encoded by B822_RS0103700 or B822_RS0104530. MetaNetX MNXR53363.
- 13-methyl-tetra-decanoyl-ACP + CoA <=> acyl carrier protein + fa3coa,Iso-C15:0 CoA Isopentadecanoyl-CoA in the cytosol. 13-methyl-tetra-decanoyl-ACP[acyl-carrier-protein] transferase (EC 2.3.1.180), encoded by B822_RS0104530 or B822_RS0103700. MetaNetX MNXR53362.
- 12-methyl-tridecanoyl-ACP + CoA <=> acyl carrier protein + fa1coa,Iso-C14:0 CoA Isotetradecanoyl-CoA in the cytosol. 12-methyl-tridecanoyl-ACP[acyl-carrier-protein] transferase (EC 2.3.1.180), encoded by B822_RS0104530 or B822_RS0103700. MetaNetX MNXR53364.
- acyl carrier protein + Isovaleryl-CoA <=> 3-methylbutanoyl-ACP,isovaleryl-ACP + CoA in the cytosol. 3-methylbutanoyl-CoA[acyl-carrier-protein] transferase (EC 2.3.1.180), encoded by B822_RS0104530 or B822_RS0103700. MetaNetX MNXR53358.
- CoA + Palmitoyl-ACP (n-C16:0ACP) <=> acyl carrier protein + Palmitoyl-CoA (n-C16:0CoA) in the cytosol. hexadecanoyl-ACP[acyl-carrier-protein] transferase (EC 2.3.1.180), encoded by B822_RS0104530 or B822_RS0103700. MetaNetX MNXR78083.
- CoA + Octadecanoyl-ACP (n-C18:0ACP) <=> acyl carrier protein + Stearoyl-CoA (n-C18:0CoA) in the cytosol. stearyl-ACP[acyl-carrier-protein] transferase (EC 2.3.1.180), encoded by B822_RS0103700 or B822_RS0104530. MetaNetX MNXR53368.
- CoA + Myristoyl-ACP (n-C14:0ACP) <=> acyl carrier protein + Tetradecanoyl-CoA (n-C14:0CoA) in the cytosol. tetradecanoyl-ACP[acyl-carrier-protein] transferase (EC 2.3.1.180), encoded by B822_RS0103700 or B822_RS0104530. MetaNetX MNXR53366.
- 1-tetradecanoyl-sn-glycerol 3-phosphate + Tetradecanoyl-CoA (n-C14:0CoA) => CoA + 1,2-ditetradecanoyl-sn-glycerol 3-phosphate in the cytosol. myristoyl-1-acylglycerol-3-phosphate O-acyltransferase (EC 2.3.1.51), encoded by B822_RS0114560 or B822_RS0116715. MetaNetX MNXR94333.
- CTP + H+ + 1,2-ditetradecanoyl-sn-glycerol 3-phosphate => CDP-1,2-ditetradecanoylglycerol + Diphosphate in the cytosol. CDP-diacylglycerol synthetase (n-C14:0) (EC 2.7.7.41), encoded by B822_RS0107370. MetaNetX MNXR82152.
- CDP-1,2-ditetradecanoylglycerol + Glycerol 3-phosphate => CMP + H+ + Phosphatidylglycerophosphate (ditetradecanoyl, n-C14:0) in the cytosol. Phosphatidylglycerol synthase (n-C14:0) (EC 2.7.8.5), encoded by B822_RS0115675. MetaNetX MNXR69693.
- H2O + Phosphatidylglycerophosphate (ditetradecanoyl, n-C14:0) => Phosphatidylglycerol (ditetradecanoyl, n-C14:0) + phosphate in the cytosol. phosphatidylglycerol phosphate phosphatase (n-C14:0) (EC 3.1.3.27), encoded by B822_RS0112130. MetaNetX MNXR94243.
- 2 Phosphatidylglycerol (ditetradecanoyl, n-C14:0) <=> cardiolipin (tetratetradecanoyl, n-C14:0) + Glycerol in the cytosol. myristoyl-cardiolipin synthase (EC 2.7.8.-), encoded by B822_RS0114555 or B822_RS0116825. MetaNetX MNXR94338.
- 2 Phosphatidylglycerol (dihexadecanoyl, n-C16:0) <=> cardiolipin (tetrahexadecanoyl, n-C16:0) + Glycerol in the cytosol. palmitoyl-cardiolipin synthase (EC 2.7.8.-), encoded by B822_RS0116825 or B822_RS0114555. MetaNetX MNXR80553.
- 2 Phosphatidylglycerol (dioctadecanoyl, n-C18:0) <=> cardiolipin (tetraoctadecanoyl, n-C18:0) + Glycerol in the cytosol. stearoyl-cardiolipin synthase (EC 2.7.8.-), encoded by B822_RS0114555 or B822_RS0116825. MetaNetX MNXR80555.
- 2 Phosphatidylglycerol (12-methyl-tetradecanoyl, anteiso-C15) <=> cardiolipin (12-methyl-tetradecanoyl, anteiso-C15) + Glycerol in the cytosol. anteisopentadecanoyl-cardiolipin synthase (EC 2.7.8.-), encoded by B822_RS0116825 or B822_RS0114555. MetaNetX MNXR80560.
- 2 Phosphatidylglycerol (14-methyl-hexadecanoyl, anteiso-C17) <=> cardiolipin (14-methyl-hexadecanoyl, anteiso-C17) + Glycerol in the cytosol. anteisoheptadecanoyl-cardiolipin synthase (EC 2.7.8.-), encoded by B822_RS0114555 or B822_RS0116825. MetaNetX MNXR80557.
- 2 Phosphatidylglycerol (12-methyltridecanoyl, iso-C14) <=> cardiolipin (12-methyl-tridecanoyl, iso-C14) + Glycerol in the cytosol. isotetradecanoyl-cardiolipin synthase (EC 2.7.8.-), encoded by B822_RS0114555 or B822_RS0116825. MetaNetX MNXR80558.
- 2 Phosphatidylglycerol (13-methyltetradecanoyl, iso-C15) <=> cardiolipin (13-methyl-tetradecanoyl, iso-C15) + Glycerol in the cytosol. isopentadecanoyl-cardiolipin synthase (EC 2.7.8.-), encoded by B822_RS0114555 or B822_RS0116825. MetaNetX MNXR80559.
- 2 Phosphatidylglycerol (14-methylpentadecanoyl, iso-C16) <=> cardiolipin (14-methyl-pentadecanoyl, iso-C16) + Glycerol in the cytosol. isohexadecanoyl-cardiolipin synthase (EC 2.7.8.-), encoded by B822_RS0116825 or B822_RS0114555. MetaNetX MNXR80561.
- 2 Phosphatidylglycerol (15-methyl-hexadecanoyl, iso-C17) <=> cardiolipin (15-methyl-hexadecanoyl, iso-C17) + Glycerol in the cytosol. isoheptadecanoyl-cardiolipin synthase (EC 2.7.8.-), encoded by B822_RS0114555 or B822_RS0116825. MetaNetX MNXR80556.
- ATP + Glycerol => ADP + Glycerol 3-phosphate + H+ in the cytosol. Glycerol Kinase (EC 2.7.1.30), encoded by B822_RS0109585. Rhea 21647; KEGG R00847; MetaNetX MNXR100348.
- Dodecanoyl-ACP (n-C12:0ACP) + Glycerol 3-phosphate => 1-acyl-sn-glycerol 3-phosphate(2-) + acyl carrier protein in the cytosol. glycerol-3-phosphate acyltransferase (C12:0) (EC 2.3.1.15), encoded by B822_RS0104845. MetaNetX MNXR55513.
- 1-acyl-sn-glycerol 3-phosphate(2-) + Dodecanoyl-ACP (n-C12:0ACP) => acyl carrier protein + 1,2-didodecanoyl-sn-glycerol 3-phosphate in the cytosol. 1-tetradecanoyl-sn-glycerol 3-phosphate O-acyltransferase (n-C12:0) (EC 2.3.1.51), encoded by B822_RS0114560 or B822_RS0116715. MetaNetX MNXR68311.
- CTP + H+ + 1,2-didodecanoyl-sn-glycerol 3-phosphate => CDP-1,2-didodecanoylglycerol + Diphosphate in the cytosol. CDP-diacylglycerol synthetase (n-C12:0) (EC 2.7.7.41), encoded by B822_RS0107370. MetaNetX MNXR68647.
- CDP-1,2-didodecanoylglycerol + Glycerol 3-phosphate => CMP + H+ + Phosphatidylglycerophosphate (didodecanoyl, n-C12:0) in the cytosol. Phosphatidylglycerol synthase (n-C12:0) (EC 2.7.8.5), encoded by B822_RS0115675. MetaNetX MNXR69692.
- H2O + Phosphatidylglycerophosphate (didodecanoyl, n-C12:0) => Phosphatidylglycerol (didodecanoyl, n-C12:0) + phosphate in the cytosol. phosphatidylglycerol phosphate phosphatase (n-C14:0) (EC 3.1.3.27), encoded by B822_RS0112130. MetaNetX MNXR69680.
- CDP-1,2-didodecanoylglycerol + L-serine => CMP + H+ + phosphatidylserine (didodecanoyl, n-C12:0) in the cytosol. Phosphatidylserine syntase (n-C12:0) (EC 2.7.8.8), encoded by B822_RS0115035. MetaNetX MNXR69812.
- H+ + phosphatidylserine (didodecanoyl, n-C12:0) => CO2 + phosphatidylethanolamine (didodecanoyl, n-C12:0) in the cytosol. Phosphatidylserine decarboxylase (n-C12:0) (EC 4.1.1.65), encoded by B822_RS0112200. MetaNetX MNXR84034.
- 1-acyl-sn-glycerol 3-phosphate(2-) + H2O => laurate + Glycerol 3-phosphate + H+ in the cytosol. Lysophospholipase L1 (2-acylglycerophosphotidate, n-C12:0) (EC 3.1.1.5), encoded by B822_RS0108015 or B822_RS0102535 or B822_RS0107595 or B822_RS0115320. MetaNetX MNXR3269.
- Glycerol 3-phosphate + Myristoyl-ACP (n-C14:0ACP) => 1-tetradecanoyl-sn-glycerol 3-phosphate + acyl carrier protein in the cytosol. glycerol-3-phosphate acyltransferase (C14:0) (EC 2.3.1.15), encoded by B822_RS0104845. MetaNetX MNXR69065.
- 1-tetradecanoyl-sn-glycerol 3-phosphate + Myristoyl-ACP (n-C14:0ACP) => acyl carrier protein + 1,2-ditetradecanoyl-sn-glycerol 3-phosphate in the cytosol. 1-tetradecanoyl-sn-glycerol 3-phosphate O-acyltransferase (n-C14:0) (EC 2.3.1.51), encoded by B822_RS0116715 or B822_RS0114560. MetaNetX MNXR81582.
- 1-tetradecanoyl-sn-glycerol 3-phosphate + H2O => Glycerol 3-phosphate + H+ + tetradecanoate (n-C14:0) in the cytosol. Lysophospholipase L1 (2-acylglycerophosphotidate, n-C14:0) (EC 3.1.1.5), encoded by B822_RS0115320 or B822_RS0107595 or B822_RS0102535 or B822_RS0108015. MetaNetX MNXR3270.
- Glycerol 3-phosphate + cis-tetradec-7-enoyl-[acyl-carrier protein] (n-C14:1) => 1-tetradec-7-enoyl-sn-glycerol 3-phosphate + acyl carrier protein in the cytosol. glycerol-3-phosphate acyltransferase (C14:1) (EC 2.3.1.15), encoded by B822_RS0104845. MetaNetX MNXR69066.
- 1-tetradec-7-enoyl-sn-glycerol 3-phosphate + cis-tetradec-7-enoyl-[acyl-carrier protein] (n-C14:1) => acyl carrier protein + 1,2-ditetradec-7-enoyl-sn-glycerol 3-phosphate in the cytosol. 1-tetradec-7-enoyl-sn-glycerol 3-phosphate O-acyltransferase (n-C14:1) (EC 2.3.1.51), encoded by B822_RS0116715 or B822_RS0114560. MetaNetX MNXR68313.
- CTP + H+ + 1,2-ditetradec-7-enoyl-sn-glycerol 3-phosphate => CDP-1,2-ditetradec-7-enoylglycerol + Diphosphate in the cytosol. CDP-diacylglycerol synthetase (n-C14:1) (EC 2.7.7.41), encoded by B822_RS0107370. MetaNetX MNXR68649.
- CDP-1,2-ditetradec-7-enoylglycerol + Glycerol 3-phosphate => CMP + H+ + Phosphatidylglycerophosphate (ditetradec-7-enoyl, n-C14:1) in the cytosol. Phosphatidylglycerol synthase (n-C14:1) (EC 2.7.8.5), encoded by B822_RS0115675. MetaNetX MNXR69694.
- H2O + Phosphatidylglycerophosphate (ditetradec-7-enoyl, n-C14:1) => Phosphatidylglycerol (ditetradec-7-enoyl, n-C14:1) + phosphate in the cytosol. phosphatidylglycerol phosphate phosphatase (n-C14:1) (EC 3.1.3.27), encoded by B822_RS0112130. MetaNetX MNXR94244.
- CDP-1,2-ditetradec-7-enoylglycerol + L-serine => CMP + H+ + phosphatidylserine (ditetradec-7-enoyl, n-C14:1) in the cytosol. Phosphatidylserine syntase (n-C14:1) (EC 2.7.8.8), encoded by B822_RS0115035. MetaNetX MNXR69814.
- H+ + phosphatidylserine (ditetradec-7-enoyl, n-C14:1) => CO2 + phosphatidylethanolamine (ditetradec-7-enoyl, n-C14:1) in the cytosol. Phosphatidylserine decarboxylase (n-C14:1) (EC 4.1.1.65), encoded by B822_RS0112200. MetaNetX MNXR94266.
- 1-tetradec-7-enoyl-sn-glycerol 3-phosphate + H2O => Glycerol 3-phosphate + H+ + tetradecenoate (n-C14:1) in the cytosol. Lysophospholipase L1 (2-acylglycerophosphotidate, n-C14:1) (EC 3.1.1.5), encoded by B822_RS0107595 or B822_RS0115320 or B822_RS0108015 or B822_RS0102535. MetaNetX MNXR69333.
- Glycerol 3-phosphate + Palmitoyl-ACP (n-C16:0ACP) => 1-hexadecanoyl-sn-glycerol 3-phosphate + acyl carrier protein in the cytosol. glycerol-3-phosphate acyltransferase (C16:0) (EC 2.3.1.15), encoded by B822_RS0104845. MetaNetX MNXR69067.
- 1-hexadecanoyl-sn-glycerol 3-phosphate + Palmitoyl-CoA (n-C16:0CoA) => CoA + 1,2-dihexadecanoyl-sn-glycerol 3-phosphate in the cytosol. palmitoyl-1-acylglycerol-3-phosphate O-acyltransferase (EC 2.3.1.51), encoded by B822_RS0116715 or B822_RS0114560. MetaNetX MNXR94332.
- CTP + H+ + 1,2-dihexadecanoyl-sn-glycerol 3-phosphate => CDP-1,2-dihexadecanoylglycerol + Diphosphate in the cytosol. CDP-diacylglycerol synthetase (n-C16:0) (EC 2.7.7.41), encoded by B822_RS0107370. MetaNetX MNXR82153.
- CDP-1,2-dihexadecanoylglycerol + Glycerol 3-phosphate => CMP + H+ + Phosphatidylglycerophosphate (dihexadecanoyl, n-C16:0) in the cytosol. Phosphatidylglycerol synthase (n-C16:0) (EC 2.7.8.5), encoded by B822_RS0115675. MetaNetX MNXR69695.
- H2O + Phosphatidylglycerophosphate (dihexadecanoyl, n-C16:0) => Phosphatidylglycerol (dihexadecanoyl, n-C16:0) + phosphate in the cytosol. phosphatidylglycerol phosphate phosphatase (n-C16:0) (EC 3.1.3.27), encoded by B822_RS0112130. MetaNetX MNXR69683.
- CDP-1,2-dihexadecanoylglycerol + L-serine => CMP + H+ + phosphatidylserine (dihexadecanoyl, n-C16:0) in the cytosol. Phosphatidylserine syntase (n-C16:0) (EC 2.7.8.8), encoded by B822_RS0115035. MetaNetX MNXR69815.
- H+ + phosphatidylserine (dihexadecanoyl, n-C16:0) => CO2 + phosphatidylethanolamine (dihexadecanoyl, n-C16:0) in the cytosol. Phosphatidylserine decarboxylase (n-C16:0) (EC 4.1.1.65), encoded by B822_RS0112200. MetaNetX MNXR69804.
- 1-hexadecanoyl-sn-glycerol 3-phosphate + Palmitoyl-ACP (n-C16:0ACP) => acyl carrier protein + 1,2-dihexadecanoyl-sn-glycerol 3-phosphate in the cytosol. 1-hexadecanoyl-sn-glycerol 3-phosphate O-acyltransferase (n-C16:0) (EC 2.3.1.51), encoded by B822_RS0114560 or B822_RS0116715. MetaNetX MNXR81583.
- 1-hexadecanoyl-sn-glycerol 3-phosphate + H2O => Glycerol 3-phosphate + H+ + Hexadecanoate (n-C16:0) in the cytosol. Lysophospholipase L1 (2-acylglycerophosphotidate, n-C16:0) (EC 3.1.1.5), encoded by B822_RS0107595 or B822_RS0115320 or B822_RS0108015 or B822_RS0102535. MetaNetX MNXR69334.
- Glycerol 3-phosphate + cis-hexadec-9-enoyl-[acyl-carrier protein] (n-C16:1) => 1-hexadec-9-enoyl-sn-glycerol 3-phosphate + acyl carrier protein in the cytosol. glycerol-3-phosphate acyltransferase (C16:1) (EC 2.3.1.15), encoded by B822_RS0104845. MetaNetX MNXR82925.
- 1-hexadec-9-enoyl-sn-glycerol 3-phosphate + cis-hexadec-9-enoyl-[acyl-carrier protein] (n-C16:1) => acyl carrier protein + 1,2-dihexadec-9-enoyl-sn-glycerol 3-phosphate in the cytosol. 1-hexadec-7-enoyl-sn-glycerol 3-phosphate O-acyltransferase (n-C16:1) (EC 2.3.1.51), encoded by B822_RS0116715 or B822_RS0114560. MetaNetX MNXR81585.
- CTP + H+ + 1,2-dihexadec-9-enoyl-sn-glycerol 3-phosphate => CDP-1,2-dihexadec-9-enoylglycerol + Diphosphate in the cytosol. CDP-diacylglycerol synthetase (n-C16:1) (EC 2.7.7.41), encoded by B822_RS0107370. MetaNetX MNXR68652.
- CDP-1,2-dihexadec-9-enoylglycerol + Glycerol 3-phosphate => CMP + H+ + Phosphatidylglycerophosphate (dihexadec-9-enoyl, n-C16:1) in the cytosol. Phosphatidylglycerol synthase (n-C16:1) (EC 2.7.8.5), encoded by B822_RS0115675. MetaNetX MNXR69697.
- H2O + Phosphatidylglycerophosphate (dihexadec-9-enoyl, n-C16:1) => Phosphatidylglycerol (dihexadec-9-enoyl, n-C16:1) + phosphate in the cytosol. phosphatidylglycerol phosphate phosphatase (n-C16:1) (EC 3.1.3.27), encoded by B822_RS0112130. MetaNetX MNXR69685.
- CDP-1,2-dihexadec-9-enoylglycerol + L-serine => CMP + H+ + phosphatidylserine (dihexadec-9-enoyl, n-C16:1) in the cytosol. Phosphatidylserine syntase (n-C16:1) (EC 2.7.8.8), encoded by B822_RS0115035. MetaNetX MNXR69816.
- H+ + phosphatidylserine (dihexadec-9-enoyl, n-C16:1) => CO2 + phosphatidylethanolamine (dihexadec-9enoyl, n-C16:1) in the cytosol. Phosphatidylserine decarboxylase (n-C16:1) (EC 4.1.1.65), encoded by B822_RS0112200. MetaNetX MNXR84036.
- 1-hexadec-9-enoyl-sn-glycerol 3-phosphate + H2O => Glycerol 3-phosphate + H+ + Hexadecenoate (n-C16:1) in the cytosol. Lysophospholipase L1 (2-acylglycerophosphotidate, n-C16:1) (EC 3.1.1.5), encoded by B822_RS0108015 or B822_RS0102535 or B822_RS0107595 or B822_RS0115320. MetaNetX MNXR80380.
- Glycerol 3-phosphate + Octadecanoyl-ACP (n-C18:0ACP) => 1-octadecanoyl-sn-glycerol 3-phosphate + acyl carrier protein in the cytosol. glycerol-3-phosphate acyltransferase (C18:0) (EC 2.3.1.15), encoded by B822_RS0104845. MetaNetX MNXR82926.
- 1-octadecanoyl-sn-glycerol 3-phosphate + Stearoyl-CoA (n-C18:0CoA) => CoA + 1,2-dioctadecanoyl-sn-glycerol 3-phosphate in the cytosol. stearoyl-1-acylglycerol-3-phosphate O-acyltransferase (EC 2.3.1.51), encoded by B822_RS0114560 or B822_RS0116715. MetaNetX MNXR94334.
- CTP + H+ + 1,2-dioctadecanoyl-sn-glycerol 3-phosphate => CDP-1,2-dioctadecanoylglycerol + Diphosphate in the cytosol. CDP-diacylglycerol synthetase (n-C18:0) (EC 2.7.7.41), encoded by B822_RS0107370. MetaNetX MNXR82154.
- CDP-1,2-dioctadecanoylglycerol + Glycerol 3-phosphate => CMP + H+ + Phosphatidylglycerophosphate (dioctadecanoyl, n-C18:0) in the cytosol. Phosphatidylglycerol synthase (n-C18:0) (EC 2.7.8.5), encoded by B822_RS0115675. MetaNetX MNXR69698.
- H2O + Phosphatidylglycerophosphate (dioctadecanoyl, n-C18:0) => Phosphatidylglycerol (dioctadecanoyl, n-C18:0) + phosphate in the cytosol. phosphatidylglycerol phosphate phosphatase (n-C18:0) (EC 3.1.3.27), encoded by B822_RS0112130. MetaNetX MNXR69686.
- CDP-1,2-dioctadecanoylglycerol + L-serine => CMP + H+ + phosphatidylserine (dioctadecanoyl, n-C18:0) in the cytosol. Phosphatidylserine syntase (n-C18:0) (EC 2.7.8.8), encoded by B822_RS0115035. MetaNetX MNXR69817.
- H+ + phosphatidylserine (dioctadecanoyl, n-C18:0) => CO2 + phosphatidylethanolamine (dioctadecanoyl, n-C18:0) in the cytosol. Phosphatidylserine decarboxylase (n-C18:0) (EC 4.1.1.65), encoded by B822_RS0112200. MetaNetX MNXR69806.
- 1-octadecanoyl-sn-glycerol 3-phosphate + Octadecanoyl-ACP (n-C18:0ACP) => acyl carrier protein + 1,2-dioctadecanoyl-sn-glycerol 3-phosphate in the cytosol. 1-octadecanoyl-sn-glycerol 3-phosphate O-acyltransferase (n-C18:0) (EC 2.3.1.51), encoded by B822_RS0114560 or B822_RS0116715. MetaNetX MNXR81586.
- 1-octadecanoyl-sn-glycerol 3-phosphate + H2O => Glycerol 3-phosphate + H+ + octadecanoate (n-C18:0) in the cytosol. Lysophospholipase L1 (2-acylglycerophosphotidate, n-C18:0) (EC 3.1.1.5), encoded by B822_RS0115320 or B822_RS0107595 or B822_RS0102535 or B822_RS0108015. MetaNetX MNXR69336.
- Glycerol 3-phosphate + cis-octadec-11-enoyl-[acyl-carrier protein] (n-C18:1) => 1-octadec-11-enoyl-sn-glycerol 3-phosphate + acyl carrier protein in the cytosol. glycerol-3-phosphate acyltransferase (C18:1) (EC 2.3.1.15), encoded by B822_RS0104845. MetaNetX MNXR82928.
- 1-octadec-11-enoyl-sn-glycerol 3-phosphate + cis-octadec-11-enoyl-[acyl-carrier protein] (n-C18:1) => acyl carrier protein + 1,2-dioctadec-11-enoyl-sn-glycerol 3-phosphate in the cytosol. 1-octadec-7-enoyl-sn-glycerol 3-phosphate O-acyltransferase (n-C18:1) (EC 2.3.1.51), encoded by B822_RS0114560 or B822_RS0116715. MetaNetX MNXR81588.
- CTP + H+ + 1,2-dioctadec-11-enoyl-sn-glycerol 3-phosphate => CDP-1,2-dioctadec-11-enoylglycerol + Diphosphate in the cytosol. CDP-diacylglycerol synthetase (n-C18:1) (EC 2.7.7.41), encoded by B822_RS0107370. MetaNetX MNXR68654.
- CDP-1,2-dioctadec-11-enoylglycerol + Glycerol 3-phosphate => CMP + H+ + Phosphatidylglycerophosphate (dioctadec-11-enoyl, n-C18:1) in the cytosol. Phosphatidylglycerol synthase (n-C18:1) (EC 2.7.8.5), encoded by B822_RS0115675. MetaNetX MNXR69699.
- H2O + Phosphatidylglycerophosphate (dioctadec-11-enoyl, n-C18:1) => Phosphatidylglycerol (dioctadec-11-enoyl, n-C18:1) + phosphate in the cytosol. phosphatidylglycerol phosphate phosphatase (n-C18:1) (EC 3.1.3.27), encoded by B822_RS0112130. MetaNetX MNXR69687.
- CDP-1,2-dioctadec-11-enoylglycerol + L-serine => CMP + H+ + phosphatidylserine (dioctadec-11-enoyl, n-C18:1) in the cytosol. Phosphatidylserine syntase (n-C18:1) (EC 2.7.8.8), encoded by B822_RS0115035. MetaNetX MNXR69818.
- H+ + phosphatidylserine (dioctadec-11-enoyl, n-C18:1) => CO2 + phosphatidylethanolamine (dioctadec-11-enoyl, n-C18:1) in the cytosol. Phosphatidylserine decarboxylase (n-C18:1) (EC 4.1.1.65), encoded by B822_RS0112200. MetaNetX MNXR69807.
- 1-octadec-11-enoyl-sn-glycerol 3-phosphate + H2O => Glycerol 3-phosphate + H+ + octadecenoate (n-C18:1) in the cytosol. Lysophospholipase L1 (2-acylglycerophosphotidate, n-C18:1) (EC 3.1.1.5), encoded by B822_RS0108015 or B822_RS0102535 or B822_RS0107595 or B822_RS0115320. MetaNetX MNXR69337.
- fa4coa,Anteiso-C15:0 CoA Anteisopentadecanoyl-CoA + Glycerol 3-phosphate + H+ => 1-anteisopentadecanoyl-sn-glycerol 3-phosphate (12-methyl-tetradecanoyl, anteiso-C15) + CoA in the cytosol. anteisopentadecanoyl-glycerol-3-phosphate O-acyltransferase (EC 2.3.1.15), encoded by B822_RS0104845. MetaNetX MNXR28666.
- 1-anteisopentadecanoyl-sn-glycerol 3-phosphate (12-methyl-tetradecanoyl, anteiso-C15) + fa4coa,Anteiso-C15:0 CoA Anteisopentadecanoyl-CoA => CoA + H+ + 1,2-dianteisopentadecanoyl-sn-glycerol 3-phosphate (12-methyl-tetradecanoyl, anteiso-C15) in the cytosol. anteisopentadecanoyl-1-acylglycerol-3-phosphate O-acyltransferase (EC 2.3.1.51), encoded by B822_RS0114560 or B822_RS0116715. MetaNetX MNXR28675.
- CTP + H+ + 1,2-dianteisopentadecanoyl-sn-glycerol 3-phosphate (12-methyl-tetradecanoyl, anteiso-C15) => CDP-1,2-dianteisopentadecanoylglycerol (12-methyl-tetradecanoyl, anteiso-C15) + Diphosphate in the cytosol. anteisopentadecanoyl-phosphatidate cytidylyltransferase (EC 2.7.7.41), encoded by B822_RS0107370. MetaNetX MNXR80505.
- CDP-1,2-dianteisopentadecanoylglycerol (12-methyl-tetradecanoyl, anteiso-C15) + Glycerol 3-phosphate => CMP + H+ + Phosphatidylglycerophosphate (12-methyl-tetradecanoyl, anteiso-C15) in the cytosol. anteisopentadecanoyl-CDPdiacylglycerolsn-glycerol-3-phosphate 3-phosphatidyltransferase (EC 2.7.8.5), encoded by B822_RS0115675. MetaNetX MNXR28720.
- H2O + Phosphatidylglycerophosphate (12-methyl-tetradecanoyl, anteiso-C15) => Phosphatidylglycerol (12-methyl-tetradecanoyl, anteiso-C15) + phosphate in the cytosol. anteisopentadecanoyl-Phosphatidylglycerophosphate phosphohydrolase (EC 3.1.3.27), encoded by B822_RS0112130. MetaNetX MNXR28726.
- CDP-1,2-dianteisopentadecanoylglycerol (12-methyl-tetradecanoyl, anteiso-C15) + L-serine => CMP + H+ + Phosphatidylserine (12-methyl-tetradecanoyl, anteiso-C15) in the cytosol. anteisopentadecanoyl-CDPdiacylglycerol-serine O-phosphatidyltransferase (EC 2.7.8.8), encoded by B822_RS0115035. MetaNetX MNXR28687.
- H+ + Phosphatidylserine (12-methyl-tetradecanoyl, anteiso-C15) => CO2 + Phosphatidylethanolamine (12-methyl-tetradecanoyl, anteiso-C15) in the cytosol. anteisopentadecanoyl-phosphatidylserine decarboxylase (EC 4.1.1.65), encoded by B822_RS0112200. MetaNetX MNXR28693.
- fa12coa,Anteiso-C17:0 CoA Anteisoheptadecanoyl-CoA + Glycerol 3-phosphate => 1-anteisoheptadecanoyl-sn-glycerol 3-phosphate (14-methyl-hexadecanoyl, anteiso-C17) + CoA in the cytosol. anteisoheptadecanoyl-glycerol-3-phosphate O-acyltransferase (EC 2.3.1.15), encoded by B822_RS0104845. MetaNetX MNXR28663.
- 1-anteisoheptadecanoyl-sn-glycerol 3-phosphate (14-methyl-hexadecanoyl, anteiso-C17) + fa12coa,Anteiso-C17:0 CoA Anteisoheptadecanoyl-CoA => CoA + 1,2-dianteisoheptadecanoyl-sn-glycerol 3-phosphate (14-methyl-hexadecanoyl, anteiso-C17) in the cytosol. anteisoheptadecanoyl-1-acylglycerol-3-phosphate O-acyltransferase (EC 2.3.1.51), encoded by B822_RS0114560 or B822_RS0116715. MetaNetX MNXR28671.
- CTP + H+ + 1,2-dianteisoheptadecanoyl-sn-glycerol 3-phosphate (14-methyl-hexadecanoyl, anteiso-C17) => CDP-1,2-dianteisoheptadecanoylglycerol (14-methyl-hexadecanoyl, anteiso-C17) + Diphosphate in the cytosol. anteisoheptadecanoyl-phosphatidate cytidylyltransferase (EC 2.7.7.41), encoded by B822_RS0107370. MetaNetX MNXR80502.
- CDP-1,2-dianteisoheptadecanoylglycerol (14-methyl-hexadecanoyl, anteiso-C17) + Glycerol 3-phosphate => CMP + H+ + Phosphatidylglycerophosphate (14-methyl-hexadecanoyl, anteiso-C17) in the cytosol. anteisoheptadecanoyl-CDPdiacylglycerolsn-glycerol-3-phosphate 3-phosphatidyltransferase (EC 2.7.8.5), encoded by B822_RS0115675. MetaNetX MNXR28717.
- H2O + Phosphatidylglycerophosphate (14-methyl-hexadecanoyl, anteiso-C17) => Phosphatidylglycerol (14-methyl-hexadecanoyl, anteiso-C17) + phosphate in the cytosol. anteisoheptadecanoyl-Phosphatidylglycerophosphate phosphohydrolase (EC 3.1.3.27), encoded by B822_RS0112130. MetaNetX MNXR28723.
- CDP-1,2-dianteisoheptadecanoylglycerol (14-methyl-hexadecanoyl, anteiso-C17) + L-serine => CMP + H+ + Phosphatidylserine (14-methyl-hexadecanoyl, anteiso-C17) in the cytosol. anteisoheptadecanoyl-CDPdiacylglycerol-serine O-phosphatidyltransferase (EC 2.7.8.8), encoded by B822_RS0115035. MetaNetX MNXR28684.
- H+ + Phosphatidylserine (14-methyl-hexadecanoyl, anteiso-C17) => CO2 + Phosphatidylethanolamine (14-methyl-hexadecanoyl, anteiso-C17) in the cytosol. anteisoheptadecanoyl-phosphatidylserine decarboxylase (EC 4.1.1.65), encoded by B822_RS0112200. MetaNetX MNXR28690.
- Glycerol 3-phosphate + H+ + fa1coa,Iso-C14:0 CoA Isotetradecanoyl-CoA => 1-isotetradecanoyl-sn-glycerol 3-phosphate (12-methyl-tridecanoyl, iso-C14) + CoA in the cytosol. isotetradecanoyl-glycerol-3-phosphate O-acyltransferase (EC 2.3.1.15), encoded by B822_RS0104845. MetaNetX MNXR28664.